Metabolic pathways - Nonomuraea phyllanthi (part 2 of 9)
KEGG pathway now01100
Organism: Nonomuraea phyllanthi (Prokaryotes > Bacteria > Actinomycetota > Nonomuraea)
The steps and any description are KEGG's general ones. This genome's genes are matched to them by orthology.

Heme biosynthesis, bacteria, glutamyl-tRNA => coproporphyrin III => heme (module M00926, complete in this genome):
6. Uroporphyrinogen III <=> Coproporphyrinogen III. Uroporphyrinogen III <=> Coproporphyrinogen III + 4 CO2 (R03197, EC 4.1.1.37). Catalysed by uroporphyrinogen decarboxylase: hemE (GBF35_36860).
7. Coproporphyrinogen III <=> Coproporphyrin III. Coproporphyrinogen III + 3 Oxygen <=> Coproporphyrin III + 3 Hydrogen peroxide (R04178, EC 1.3.3.15). Catalysed by protoporphyrinogen/coproporphyrinogen III oxidase: hemG (GBF35_36870).
8. Coproporphyrin III <=> Fe-coproporphyrin III. Fe-coproporphyrin III + 2 H+ <=> Coproporphyrin III + Fe2+ (R11329, EC 4.99.1.9). Catalysed by protoporphyrin/coproporphyrin ferrochelatase: GBF35_37345.
9. Fe-coproporphyrin III <=> Heme. Fe-coproporphyrin III + 2 Hydrogen peroxide <=> Heme + 2 CO2 + 4 H2O (R11522, EC 1.3.98.5). Catalysed by hydrogen peroxide-dependent heme synthase: GBF35_36875.

Deoxyribonucleotide biosynthesis, ADP/GDP/CDP/UDP => dATP/dGTP/dCTP/dUTP (module M00053, complete in this genome):
1. ADP <=> dADP. dADP + Thioredoxin disulfide + H2O <=> Thioredoxin + ADP (R02017, EC 1.17.4.1). Catalysed by ribonucleoside-diphosphate reductase alpha chain: GBF35_35020, GBF35_38450; ribonucleoside-diphosphate reductase beta chain: GBF35_35015, GBF35_39470.
2. dADP <=> dATP. ATP + dADP <=> ADP + dATP (R01137, EC 2.7.4.6). Catalysed by nucleoside-diphosphate kinase: GBF35_39080.
3. New starting compound: GDP <=> dGDP. dGDP + Thioredoxin disulfide + H2O <=> GDP + Thioredoxin (R02019, EC 1.17.4.1). Catalysed by ribonucleoside-diphosphate reductase alpha chain: GBF35_35020, GBF35_38450; ribonucleoside-diphosphate reductase beta chain: GBF35_35015, GBF35_39470.
4. dGDP <=> dGTP. ATP + dGDP <=> ADP + dGTP (R01857, EC 2.7.4.6). Catalysed by nucleoside-diphosphate kinase: GBF35_39080.
5. New starting compound: CDP <=> dCDP. dCDP + Thioredoxin disulfide + H2O <=> Thioredoxin + CDP (R02024, EC 1.17.4.1). Catalysed by ribonucleoside-diphosphate reductase alpha chain: GBF35_35020, GBF35_38450; ribonucleoside-diphosphate reductase beta chain: GBF35_35015, GBF35_39470.
6. dCDP <=> dCTP. ATP + dCDP <=> ADP + dCTP (R02326, EC 2.7.4.6). Catalysed by nucleoside-diphosphate kinase: GBF35_39080.
7. New starting compound: UDP <=> dUDP. dUDP + Thioredoxin disulfide + H2O <=> Thioredoxin + UDP (R02018, EC 1.17.4.1). Catalysed by ribonucleoside-diphosphate reductase alpha chain: GBF35_35020, GBF35_38450; ribonucleoside-diphosphate reductase beta chain: GBF35_35015, GBF35_39470.
8. dUDP <=> dUTP. ATP + dUDP <=> ADP + dUTP (R02331, EC 2.7.4.6). Catalysed by nucleoside-diphosphate kinase: GBF35_39080.

Siroheme biosynthesis, glutamyl-tRNA => siroheme (module M00846, complete in this genome):
1. L-Glutamyl-tRNA(Glu) <=> (S)-4-Amino-5-oxopentanoate. Reaction R04109 (GBF35_02360), as in step 1 of module M00926.
2. (S)-4-Amino-5-oxopentanoate <=> 5-Aminolevulinate. Reaction R02272 (GBF35_01455, hemL, GBF35_41775), as in step 2 of module M00926.
3. 5-Aminolevulinate <=> Porphobilinogen. Reaction R00036 (hemB), as in step 3 of module M00926.
4. Porphobilinogen <=> Hydroxymethylbilane. Reaction R00084 (hemC), as in step 4 of module M00926.
5. Hydroxymethylbilane <=> Uroporphyrinogen III. Reaction R03165 (GBF35_32320, GBF35_02370), as in step 5 of module M00926.
6. Uroporphyrinogen III <=> Precorrin 2. 2 S-Adenosyl-L-methionine + Uroporphyrinogen III <=> 2 S-Adenosyl-L-homocysteine + Precorrin 2 (R03194, EC 2.1.1.107). Catalysed by uroporphyrin-III C-methyltransferase / precorrin-2 dehydrogenase / sirohydrochlorin ferrochelatase: cobA (GBF35_39505); uroporphyrinogen III methyltransferase / synthase: GBF35_02370.
7. Precorrin 2 <=> Sirohydrochlorin. Precorrin 2 + NAD+ <=> Sirohydrochlorin + NADH + H+ (R03947, EC 1.3.1.76). Catalysed by uroporphyrin-III C-methyltransferase / precorrin-2 dehydrogenase / sirohydrochlorin ferrochelatase: cobA.
8. Sirohydrochlorin <=> Siroheme. Siroheme + 2 H+ <=> Fe2+ + Sirohydrochlorin (R02864, EC 4.99.1.4). Catalysed by uroporphyrin-III C-methyltransferase / precorrin-2 dehydrogenase / sirohydrochlorin ferrochelatase: cobA.

UDP-MurNAc biosynthesis, Fru-6P => UDP-MurNAc (module M00995, complete in this genome):
1. D-Fructose 6-phosphate <=> D-Glucosamine 6-phosphate. L-Glutamine + D-Fructose 6-phosphate <=> L-Glutamate + D-Glucosamine 6-phosphate (R00768, EC 2.6.1.16). Catalysed by glutamine---fructose-6-phosphate transaminase (isomerizing): GBF35_06800, GBF35_09405, GBF35_27820, glmS (GBF35_35035).
2. D-Glucosamine 6-phosphate <=> alpha-D-Glucosamine 1-phosphate. alpha-D-Glucosamine 1-phosphate <=> D-Glucosamine 6-phosphate (R02060, EC 5.4.2.10). Catalysed by phosphoglucosamine mutase: GBF35_04920.
3. alpha-D-Glucosamine 1-phosphate <=> N-Acetyl-alpha-D-glucosamine 1-phosphate. Acetyl-CoA + alpha-D-Glucosamine 1-phosphate <=> CoA + N-Acetyl-alpha-D-glucosamine 1-phosphate (R05332, EC 2.3.1.157). Catalysed by bifunctional UDP-N-acetylglucosamine pyrophosphorylase / glucosamine-1-phosphate N-acetyltransferase: glmU (GBF35_45250).
4. N-Acetyl-alpha-D-glucosamine 1-phosphate <=> UDP-N-acetyl-alpha-D-glucosamine. UTP + N-Acetyl-alpha-D-glucosamine 1-phosphate <=> Diphosphate + UDP-N-acetyl-alpha-D-glucosamine (R00416, EC 2.7.7.23). Catalysed by bifunctional UDP-N-acetylglucosamine pyrophosphorylase / glucosamine-1-phosphate N-acetyltransferase: glmU; UDP-N-acetylglucosamine pyrophosphorylase: GBF35_32485.
5. UDP-N-acetyl-alpha-D-glucosamine <=> UDP-N-acetyl-3-(1-carboxyvinyl)-D-glucosamine. Phosphoenolpyruvate + UDP-N-acetyl-alpha-D-glucosamine <=> UDP-N-acetyl-3-(1-carboxyvinyl)-D-glucosamine + Orthophosphate (R00660, EC 2.5.1.7). Catalysed by UDP-N-acetylglucosamine 1-carboxyvinyltransferase: murA (GBF35_01480), murA (GBF35_18465), GBF35_26305.
6. UDP-N-acetyl-3-(1-carboxyvinyl)-D-glucosamine <=> UDP-N-acetylmuramate. UDP-N-acetylmuramate + NAD+ <=> UDP-N-acetyl-3-(1-carboxyvinyl)-D-glucosamine + NADH + H+ (R03191, EC 1.3.1.98). Catalysed by UDP-N-acetylmuramate dehydrogenase: GBF35_03405. Alternatively: UDP-N-acetylmuramate + NADP+ <=> UDP-N-acetyl-3-(1-carboxyvinyl)-D-glucosamine + NADPH + H+ (R03192, EC 1.3.1.98). Catalysed by UDP-N-acetylmuramate dehydrogenase: GBF35_03405.

Tryptophan biosynthesis, chorismate => tryptophan (module M00023, complete in this genome):
1. Chorismate <=> Anthranilate. Chorismate + Ammonia <=> Anthranilate + Pyruvate + H2O (R00985, EC 4.1.3.27). Catalysed by anthranilate synthase: GBF35_21790. Alternatively: Chorismate + L-Glutamine <=> Anthranilate + Pyruvate + L-Glutamate (R00986, EC 4.1.3.27). Catalysed by anthranilate synthase: GBF35_21790.
2. Anthranilate <=> N-(5-Phospho-D-ribosyl)anthranilate. N-(5-Phospho-D-ribosyl)anthranilate + Diphosphate <=> Anthranilate + 5-Phospho-alpha-D-ribose 1-diphosphate (R01073, EC 2.4.2.18). Catalysed by anthranilate phosphoribosyltransferase: trpD (GBF35_17455), trpD (GBF35_44800).
3. N-(5-Phospho-D-ribosyl)anthranilate <=> 1-(2-Carboxyphenylamino)-1-deoxy-D-ribulose 5-phosphate (R03509, EC 5.3.1.24). Catalysed by phosphoribosylanthranilate isomerase: GBF35_21860; phosphoribosyl isomerase A: priA.
4. 1-(2-Carboxyphenylamino)-1-deoxy-D-ribulose 5-phosphate <=> Indoleglycerol phosphate. 1-(2-Carboxyphenylamino)-1-deoxy-D-ribulose 5-phosphate <=> Indoleglycerol phosphate + CO2 + H2O (R03508, EC 4.1.1.48). Catalysed by indole-3-glycerol phosphate synthase: trpC (GBF35_18610).
5. Indoleglycerol phosphate <=> L-Tryptophan. L-Serine + Indoleglycerol phosphate <=> L-Tryptophan + D-Glyceraldehyde 3-phosphate + H2O (R02722, EC 4.2.1.20). Catalysed by tryptophan synthase alpha chain: GBF35_18620, trpA (GBF35_23305); tryptophan synthase beta chain: trpB (GBF35_18615), trpB (GBF35_23300).

Ornithine biosynthesis, glutamate => ornithine (module M00028, complete in this genome):
1. L-Glutamate <=> N-Acetyl-L-glutamate. Acetyl-CoA + L-Glutamate <=> CoA + N-Acetyl-L-glutamate (R00259, EC 2.3.1.1). Catalysed by amino-acid N-acetyltransferase: GBF35_50120; glutamate N-acetyltransferase / amino-acid N-acetyltransferase: argJ (GBF35_33350); N-acetylglutamate synthase: GBF35_38240.
2. N-Acetyl-L-glutamate <=> N-Acetyl-L-glutamate 5-phosphate. ATP + N-Acetyl-L-glutamate <=> ADP + N-Acetyl-L-glutamate 5-phosphate (R02649, EC 2.7.2.8). Catalysed by acetylglutamate kinase: argB (GBF35_33345).
3. N-Acetyl-L-glutamate 5-phosphate <=> N-Acetyl-L-glutamate 5-semialdehyde. N-Acetyl-L-glutamate 5-semialdehyde + Orthophosphate + NADP+ <=> N-Acetyl-L-glutamate 5-phosphate + NADPH + H+ (R03443, EC 1.2.1.38). Catalysed by N-acetyl-gamma-glutamyl-phosphate reductase: GBF35_33355.
4. N-Acetyl-L-glutamate 5-semialdehyde <=> N-Acetylornithine. N-Acetylornithine + 2-Oxoglutarate <=> N-Acetyl-L-glutamate 5-semialdehyde + L-Glutamate (R02283, EC 2.6.1.11). Catalysed by acetylornithine/N-succinyldiaminopimelate aminotransferase: GBF35_33340.
5. N-Acetylornithine <=> L-Ornithine. N-Acetylornithine + H2O <=> Acetate + L-Ornithine (R00669, EC 3.5.1.16). Catalysed by acetylornithine deacetylase: GBF35_16600, GBF35_26850. Alternatively: N-Acetylornithine + L-Glutamate <=> L-Ornithine + N-Acetyl-L-glutamate (R02282, EC 2.3.1.35). Catalysed by glutamate N-acetyltransferase / amino-acid N-acetyltransferase: argJ.

Glyoxylate cycle (module M00012, complete in this genome):
1. Acetyl-CoA + Oxaloacetate <=> Citrate. Reaction R00351 (GBF35_04495, GBF35_31475, GBF35_35835, GBF35_05615, GBF35_35840), as in step 1 of module M00009.
2. Citrate <=> cis-Aconitate. Reaction R01325 (acnA), as in step 2 of module M00009.
3. cis-Aconitate <=> Isocitrate. Reaction R01900 (acnA), as in step 2 of module M00009.
4. Isocitrate <=> Glyoxylate. Isocitrate <=> Succinate + Glyoxylate (R00479, EC 4.1.3.1). Catalysed by isocitrate/methylisocitrate lyase: aceA (GBF35_20300).
5. Acetyl-CoA + Glyoxylate <=> (S)-Malate. (S)-Malate + CoA <=> Acetyl-CoA + H2O + Glyoxylate (R00472, EC 2.3.3.9). Catalysed by malate synthase: GBF35_11205.
6. (S)-Malate <=> Oxaloacetate. Reaction R00342 (GBF35_05660), as in step 10 of module M00009.

Lycopene biosynthesis, geranylgeranyl-PP => lycopene (module M00097, complete in this genome):
1. Geranylgeranyl diphosphate <=> Prephytoene diphosphate. 2 Geranylgeranyl diphosphate <=> Diphosphate + Prephytoene diphosphate (R02065, EC 2.5.1.32). Catalysed by 15-cis-phytoene synthase: GBF35_17625, GBF35_34720.
2. Prephytoene diphosphate <=> 15-cis-Phytoene. Prephytoene diphosphate <=> Diphosphate + 15-cis-Phytoene (R04218, EC 2.5.1.32). Catalysed by 15-cis-phytoene synthase: GBF35_17625, GBF35_34720.
3. 15-cis-Phytoene <=> 15,9'-dicis-Phytofluene. Reaction R09653. No gene is listed for this step.
4. 15,9'-dicis-Phytofluene <=> 9,15,9'-tricis-zeta-Carotene. Reaction R09654. No gene is listed for this step.
5. 9,15,9'-tricis-zeta-Carotene <=> 9,9'-dicis-zeta-Carotene. Reaction R09655. No gene is listed for this step.
6. 9,9'-dicis-zeta-Carotene <=> 7,9,9'-tricis-Neurosporene. Reaction R09656. No gene is listed for this step.
7. 7,9,9'-tricis-Neurosporene <=> 7,9,7',9'-tetracis-Lycopene. Reaction R09658. No gene is listed for this step.
8. 7,9,7',9'-tetracis-Lycopene <=> Lycopene. Reaction R07512. No gene is listed for this step.
9. From the product of step 2: 15-cis-Phytoene <=> all-trans-Phytofluene. 15-cis-Phytoene + Acceptor <=> all-trans-Phytofluene + Reduced acceptor (R09692, EC 1.3.99.28, 1.3.99.29, 1.3.99.31). Catalysed by phytoene desaturase: crtI (GBF35_17630).
10. all-trans-Phytofluene <=> all-trans-zeta-Carotene. all-trans-Phytofluene + Acceptor <=> all-trans-zeta-Carotene + Reduced acceptor (R04787, EC 1.3.99.28, 1.3.99.29, 1.3.99.31). Catalysed by phytoene desaturase: crtI.
11. all-trans-zeta-Carotene <=> all-trans-Neurosporene. all-trans-zeta-Carotene + Reduced acceptor + Oxygen <=> all-trans-Neurosporene + 2 H2O + Acceptor (R04798, EC 1.3.99.26, 1.3.99.28, 1.3.99.31). Catalysed by phytoene desaturase: crtI.
12. all-trans-Neurosporene <=> Lycopene. all-trans-Neurosporene + Reduced acceptor + Oxygen <=> Lycopene + Acceptor + 2 H2O (R04800, EC 1.3.99.26, 1.3.99.31). Catalysed by phytoene desaturase: crtI.

Purine degradation, xanthine => urea (module M00546, complete in this genome):
1. Xanthine <=> Urate. Xanthine + NAD+ + H2O <=> Urate + NADH + H+ (R02103, EC 1.17.1.4). Catalysed by xanthine dehydrogenase YagR molybdenum-binding subunit: GBF35_12540, GBF35_20570, GBF35_47380; xanthine dehydrogenase YagS FAD-binding subunit: GBF35_12535, GBF35_20565, GBF35_47375; xanthine dehydrogenase YagT iron-sulfur-binding subunit: GBF35_12530, GBF35_20560, GBF35_47370.
2. Urate <=> 5-Hydroxyisourate. Urate + Oxygen + H2O <=> 5-Hydroxyisourate + Hydrogen peroxide (R02106, EC 1.7.3.3). Catalysed by urate oxidase: pucL (GBF35_17930).
3. 5-Hydroxyisourate <=> 5-Hydroxy-2-oxo-4-ureido-2,5-dihydro-1H-imidazole-5-carboxylate. 5-Hydroxyisourate + H2O <=> 5-Hydroxy-2-oxo-4-ureido-2,5-dihydro-1H-imidazole-5-carboxylate (R06601, EC 3.5.2.17). Catalysed by 5-hydroxyisourate hydrolase: GBF35_13215, uraH (GBF35_17935).
4. 5-Hydroxy-2-oxo-4-ureido-2,5-dihydro-1H-imidazole-5-carboxylate <=> (S)-Allantoin. 5-Hydroxy-2-oxo-4-ureido-2,5-dihydro-1H-imidazole-5-carboxylate <=> (S)-Allantoin + CO2 (R06604, EC 4.1.1.97). Catalysed by 2-oxo-4-hydroxy-4-carboxy-5-ureidoimidazoline decarboxylase: uraD (GBF35_17940).
5. (S)-Allantoin <=> Allantoate. (S)-Allantoin + H2O <=> Allantoate (R02425, EC 3.5.2.5). Catalysed by allantoinase: allB (GBF35_17900).
6. Allantoate <=> Urea. Allantoate + H2O <=> (S)-Ureidoglycolate + Urea (R02422, EC 3.5.3.4). Catalysed by allantoicase: GBF35_17895.

Pyrimidine deoxyribonucleotide biosynthesis, UDP => dTTP (module M00938, complete in this genome):
1. UDP <=> dUDP. Reaction R02018 (GBF35_35020, GBF35_38450, GBF35_35015, GBF35_39470), as in step 7 of module M00053.
2. dUDP <=> dUTP. Reaction R02331 (GBF35_39080), as in step 8 of module M00053.
3. dUTP <=> dUMP. dUTP + H2O <=> dUMP + Diphosphate (R02100, EC 3.6.1.23). Catalysed by dUTP diphosphatase: GBF35_37250.
4. dUMP <=> dTMP. 5,10-Methylenetetrahydrofolate + dUMP + NADPH + H+ <=> Tetrahydrofolate + dTMP + NADP+ (R06613, EC 2.1.1.148). Catalysed by thymidylate synthase (FAD): GBF35_21800, thyX (GBF35_38115).
5. dTMP <=> dTDP. ATP + dTMP <=> ADP + dTDP (R02094, EC 2.7.4.9). Catalysed by dTMP kinase: tmk (GBF35_50540).
6. dTDP <=> dTTP. ATP + dTDP <=> ADP + dTTP (R02093, EC 2.7.4.6). Catalysed by nucleoside-diphosphate kinase: GBF35_39080.

Adenine ribonucleotide degradation, AMP => Urate (module M00958, complete in this genome):
1. AMP <=> IMP. Reaction R00181. No gene is listed for this step.
2. IMP <=> Inosine. IMP + H2O <=> Inosine + Orthophosphate (R01126, EC 3.1.3.5). Catalysed by 5'-nucleotidase: GBF35_03825; 5'-nucleotidase: GBF35_19530; 5'/3'-nucleotidase: GBF35_39650.
3. From the substrate of step 1: AMP <=> Adenosine. AMP + H2O <=> Adenosine + Orthophosphate (R00183, EC 3.1.3.5). Catalysed by 5'-nucleotidase: GBF35_03825; 5'-nucleotidase: GBF35_19530; 5'/3'-nucleotidase: GBF35_39650.
4. Adenosine <=> Inosine. Adenosine + H2O <=> Inosine + Ammonia (R01560, EC 3.5.4.4). Catalysed by adenosine deaminase: GBF35_04620, GBF35_05795, add (GBF35_31570), add (GBF35_43385); purine-nucleoside/S-methyl-5'-thioadenosine phosphorylase / adenosine deaminase: pgeF (GBF35_36725).
5. Inosine <=> Hypoxanthine. Inosine + Orthophosphate <=> Hypoxanthine + alpha-D-Ribose 1-phosphate (R01863, EC 2.4.2.1). Catalysed by purine-nucleoside/S-methyl-5'-thioadenosine phosphorylase / adenosine deaminase: pgeF.
6. Hypoxanthine <=> Xanthine. Hypoxanthine + NAD+ + H2O <=> Xanthine + NADH + H+ (R01768, EC 1.17.1.4). Catalysed by xanthine dehydrogenase YagR molybdenum-binding subunit: GBF35_12540, GBF35_20570, GBF35_47380; xanthine dehydrogenase YagS FAD-binding subunit: GBF35_12535, GBF35_20565, GBF35_47375; xanthine dehydrogenase YagT iron-sulfur-binding subunit: GBF35_12530, GBF35_20560, GBF35_47370.
7. Xanthine <=> Urate. Reaction R02103 (GBF35_12540, GBF35_20570, GBF35_47380, GBF35_12535, GBF35_20565, GBF35_47375, GBF35_12530, GBF35_20560, GBF35_47370), as in step 1 of module M00546.

Ornithine-ammonia cycle (module M00978, complete in this genome):
1. Ammonia <=> L-Glutamine. ATP + L-Glutamate + Ammonia <=> ADP + Orthophosphate + L-Glutamine (R00253, EC 6.3.1.2). Catalysed by glutamine synthetase: GBF35_09090, glnA (GBF35_17015), glnA (GBF35_17085), GBF35_18545, GBF35_36015.
2. L-Glutamine <=> Carbamoyl phosphate. 2 ATP + L-Glutamine + HCO3- + H2O <=> 2 ADP + Orthophosphate + L-Glutamate + Carbamoyl phosphate (R00575, EC 6.3.5.5). Catalysed by carbamoyl-phosphate synthase large subunit: carB (GBF35_18080); carbamoyl-phosphate synthase small subunit: carA (GBF35_18075).
3. Carbamoyl phosphate <=> L-Citrulline. Carbamoyl phosphate + L-Ornithine <=> Orthophosphate + L-Citrulline (R01398, EC 2.1.3.3). Catalysed by ornithine carbamoyltransferase: argF (GBF35_14255), argF (GBF35_33335).
4. L-Citrulline <=> N-(L-Arginino)succinate. ATP + L-Citrulline + L-Aspartate <=> AMP + Diphosphate + N-(L-Arginino)succinate (R01954, EC 6.3.4.5). Catalysed by argininosuccinate synthase: argG (GBF35_01670).
5. N-(L-Arginino)succinate <=> L-Arginine. N-(L-Arginino)succinate <=> Fumarate + L-Arginine (R01086, EC 4.3.2.1). Catalysed by argininosuccinate lyase: argH (GBF35_33325).
6. L-Arginine <=> CO2 + Ammonia. L-Arginine + 2 H2O <=> L-Ornithine + CO2 + 2 Ammonia (R13308, EC 3.5.3.27). Catalysed by arginine dihydrolase: GBF35_11760.

Guanine ribonucleotide biosynthesis, IMP => GDP,GTP (module M00050, complete in this genome):
1. IMP <=> Xanthosine 5'-phosphate. IMP + NAD+ + H2O <=> Xanthosine 5'-phosphate + NADH + H+ (R01130, EC 1.1.1.205). Catalysed by IMP dehydrogenase: guaB (GBF35_05055), GBF35_05060.
2. Xanthosine 5'-phosphate <=> GMP. ATP + Xanthosine 5'-phosphate + Ammonia <=> AMP + Diphosphate + GMP (R01230, EC 6.3.5.2). Catalysed by GMP synthase (glutamine-hydrolysing): guaA (GBF35_05150), GBF35_17030, GBF35_34070. Alternatively: ATP + Xanthosine 5'-phosphate + L-Glutamine + H2O <=> AMP + Diphosphate + GMP + L-Glutamate (R01231, EC 6.3.5.2). Catalysed by GMP synthase (glutamine-hydrolysing): guaA, GBF35_17030, GBF35_34070.
3. GMP <=> GDP. ATP + GMP <=> ADP + GDP (R00332, EC 2.7.4.8). Catalysed by guanylate kinase: GBF35_18105.
4. GDP <=> GTP. ATP + GDP <=> ADP + GTP (R00330, EC 2.7.4.6). Catalysed by nucleoside-diphosphate kinase: GBF35_39080.

Pyrimidine ribonucleotide biosynthesis, UMP => UDP/UTP,CDP/CTP (module M00052, complete in this genome):
1. UMP <=> UDP. ATP + UMP <=> ADP + UDP (R00158, EC 2.7.4.22). Catalysed by uridylate kinase: GBF35_09720.
2. UDP <=> UTP. ATP + UDP <=> ADP + UTP (R00156, EC 2.7.4.6). Catalysed by nucleoside-diphosphate kinase: GBF35_39080.
3. UTP <=> CTP. ATP + UTP + Ammonia <=> ADP + Orthophosphate + CTP (R00571, EC 6.3.4.2). Catalysed by CTP synthase: GBF35_18915. Alternatively: ATP + UTP + L-Glutamine + H2O <=> ADP + Orthophosphate + CTP + L-Glutamate (R00573, EC 6.3.4.2). Catalysed by CTP synthase: GBF35_18915.
4. CTP <=> CDP. ATP + CDP <=> ADP + CTP (R00570, EC 2.7.4.6). Catalysed by nucleoside-diphosphate kinase: GBF35_39080.

Pantothenate biosynthesis, valine/L-aspartate => pantothenate (module M00119, complete in this genome):
1. L-Valine <=> 3-Methyl-2-oxobutanoic acid. Reaction R01214 (GBF35_33950, GBF35_42740), as in step 5 of module M00019.
2. 3-Methyl-2-oxobutanoic acid <=> 2-Dehydropantoate. 5,10-Methylenetetrahydrofolate + 3-Methyl-2-oxobutanoic acid + H2O <=> Tetrahydrofolate + 2-Dehydropantoate (R01226, EC 2.1.2.11). Catalysed by 3-methyl-2-oxobutanoate hydroxymethyltransferase: panB (GBF35_16875).
3. 2-Dehydropantoate <=> (R)-Pantoate. (R)-Pantoate + NADP+ <=> 2-Dehydropantoate + NADPH + H+ (R02472, EC 1.1.1.169). Catalysed by 2-dehydropantoate 2-reductase: GBF35_01610, GBF35_11875, GBF35_24325, GBF35_28175.
4. New starting compound: L-Aspartate <=> beta-Alanine. L-Aspartate <=> beta-Alanine + CO2 (R00489, EC 4.1.1.11). Catalysed by aspartate 1-decarboxylase: GBF35_13350.
5. (R)-Pantoate + beta-Alanine <=> Pantothenate. ATP + (R)-Pantoate + beta-Alanine <=> AMP + Diphosphate + Pantothenate (R02473, EC 6.3.2.1). Catalysed by pantoate--beta-alanine ligase: GBF35_50160.

Coenzyme A biosynthesis, pantothenate => CoA (module M00120, complete in this genome):
1. Pantothenate <=> D-4'-Phosphopantothenate. ATP + Pantothenate <=> ADP + D-4'-Phosphopantothenate (R03018, EC 2.7.1.33). Catalysed by type I pantothenate kinase: GBF35_04950; type III pantothenate kinase: GBF35_50150.
2. D-4'-Phosphopantothenate <=> (R)-4'-Phosphopantothenoyl-L-cysteine. CTP + D-4'-Phosphopantothenate + L-Cysteine <=> CMP + Diphosphate + (R)-4'-Phosphopantothenoyl-L-cysteine (R04231, EC 6.3.2.5). Catalysed by phosphopantothenoylcysteine decarboxylase / phosphopantothenate---cysteine ligase: coaBC (GBF35_18115).
3. (R)-4'-Phosphopantothenoyl-L-cysteine <=> Pantetheine 4'-phosphate. (R)-4'-Phosphopantothenoyl-L-cysteine <=> Pantetheine 4'-phosphate + CO2 (R03269, EC 4.1.1.36). Catalysed by phosphopantothenoylcysteine decarboxylase / phosphopantothenate---cysteine ligase: coaBC.
4. Pantetheine 4'-phosphate <=> Dephospho-CoA. ATP + Pantetheine 4'-phosphate <=> Diphosphate + Dephospho-CoA (R03035, EC 2.7.7.3). Catalysed by pantetheine-phosphate adenylyltransferase: coaD (GBF35_42450).
5. Dephospho-CoA <=> CoA. ATP + Dephospho-CoA <=> ADP + CoA (R00130, EC 2.7.1.24). Catalysed by dephospho-CoA kinase: GBF35_18805.

Biotin biosynthesis, pimeloyl-ACP/CoA => biotin (module M00123, complete in this genome):
1. Pimeloyl-[acyl-carrier protein] <=> 8-Amino-7-oxononanoate. Pimeloyl-[acyl-carrier protein] + L-Alanine <=> 8-Amino-7-oxononanoate + Acyl-carrier protein + CO2 (R10124, EC 2.3.1.47). Catalysed by 8-amino-7-oxononanoate synthase: GBF35_29830.
2. New starting compound: Pimeloyl-CoA <=> 8-Amino-7-oxononanoate. Pimeloyl-CoA + L-Alanine <=> 8-Amino-7-oxononanoate + CoA + CO2 (R03210, EC 2.3.1.47). Catalysed by 8-amino-7-oxononanoate synthase: GBF35_29830.
3. 8-Amino-7-oxononanoate <=> 7,8-Diaminononanoate. S-Adenosyl-L-methionine + 8-Amino-7-oxononanoate <=> S-Adenosyl-4-methylthio-2-oxobutanoate + 7,8-Diaminononanoate (R03231, EC 2.6.1.62). Catalysed by adenosylmethionine---8-amino-7-oxononanoate aminotransferase: GBF35_29820.
4. 7,8-Diaminononanoate <=> Dethiobiotin. ATP + 7,8-Diaminononanoate + CO2 <=> ADP + Orthophosphate + Dethiobiotin (R03182, EC 6.3.3.3). Catalysed by dethiobiotin synthetase: bioD (GBF35_29815), bioD (GBF35_43750).
5. Dethiobiotin <=> Biotin. Dethiobiotin + Sulfur donor + 2 S-Adenosyl-L-methionine + 2 e- + 2 H+ <=> Biotin + 2 L-Methionine + 2 5'-Deoxyadenosine (R01078, EC 2.8.1.6). Catalysed by biotin synthase: bioB (GBF35_29825).

Methionine degradation (module M00035, complete in this genome):
1. L-Methionine <=> S-Adenosyl-L-methionine. Orthophosphate + Diphosphate + S-Adenosyl-L-methionine <=> ATP + L-Methionine + H2O (R00177, EC 2.5.1.6). Catalysed by S-adenosylmethionine synthetase: GBF35_13370, GBF35_18125.
2. S-Adenosyl-L-methionine <=> S-Adenosyl-L-homocysteine. S-Adenosyl-L-methionine + DNA cytosine <=> S-Adenosyl-L-homocysteine + 5-Methylcytosine in DNA (R04858, EC 2.1.1.37). Catalysed by DNA (cytosine-5)-methyltransferase 1: dcm (GBF35_25865).
3. S-Adenosyl-L-homocysteine <=> L-Homocysteine. S-Adenosyl-L-homocysteine + H2O <=> Adenosine + L-Homocysteine (R00192, EC 3.13.2.1). Catalysed by adenosylhomocysteinase: GBF35_06685, GBF35_06690.
4. L-Serine + L-Homocysteine <=> L-Cystathionine. L-Serine + L-Homocysteine <=> L-Cystathionine + H2O (R01290, EC 4.2.1.22). Catalysed by cystathionine beta-synthase: GBF35_45040.

Adenine ribonucleotide biosynthesis, IMP => ADP,ATP (module M00049, complete in this genome):
1. IMP <=> N6-(1,2-Dicarboxyethyl)-AMP. GTP + IMP + L-Aspartate <=> GDP + Orthophosphate + N6-(1,2-Dicarboxyethyl)-AMP (R01135, EC 6.3.4.4). Catalysed by adenylosuccinate synthase: GBF35_01510, GBF35_30380.
2. N6-(1,2-Dicarboxyethyl)-AMP <=> AMP. N6-(1,2-Dicarboxyethyl)-AMP <=> Fumarate + AMP (R01083, EC 4.3.2.2). Catalysed by adenylosuccinate lyase: GBF35_26550, purB.
3. AMP <=> ADP. ATP + AMP <=> 2 ADP (R00127, EC 2.7.4.3). Catalysed by adenylate kinase: GBF35_04840.
4. ADP <=> ATP. ATP + NDP <=> ADP + Nucleoside triphosphate (R00331, EC 2.7.4.6). Catalysed by nucleoside-diphosphate kinase: GBF35_39080.

Formaldehyde assimilation, ribulose monophosphate pathway (module M00345, complete in this genome):
1. D-Ribulose 5-phosphate + Formaldehyde <=> D-arabino-Hex-3-ulose 6-phosphate (R05338, EC 4.1.2.43). Catalysed by 3-hexulose-6-phosphate synthase: GBF35_26640.
2. D-arabino-Hex-3-ulose 6-phosphate <=> D-Fructose 6-phosphate (R05339, EC 5.3.1.27). Catalysed by 6-phospho-3-hexuloisomerase: GBF35_26635.
3. D-Fructose 6-phosphate <=> D-Fructose 1,6-bisphosphate. Reaction R00756 (GBF35_17845), as in step 3 of module M00001.
4. D-Fructose 1,6-bisphosphate <=> D-Glyceraldehyde 3-phosphate. Reaction R01068 (fbaA, GBF35_05075), as in step 4 of module M00001.

Entner-Doudoroff pathway, glucose-6P => glyceraldehyde-3P + pyruvate (module M00008, complete in this genome):
1. beta-D-Glucose 6-phosphate <=> D-Glucono-1,5-lactone 6-phosphate. Reaction R02736 (zwf, GBF35_24770, GBF35_33005), as in step 1 of module M00004.
2. D-Glucono-1,5-lactone 6-phosphate <=> 6-Phospho-D-gluconate. Reaction R02035 (pgl, GBF35_17820), as in step 2 of module M00004.
3. 6-Phospho-D-gluconate <=> 2-Dehydro-3-deoxy-6-phospho-D-gluconate. 6-Phospho-D-gluconate <=> 2-Dehydro-3-deoxy-6-phospho-D-gluconate + H2O (R02036, EC 4.2.1.12). Catalysed by phosphogluconate dehydratase: GBF35_20125.
4. 2-Dehydro-3-deoxy-6-phospho-D-gluconate <=> D-Glyceraldehyde 3-phosphate + Pyruvate (R05605, EC 4.1.2.14). Catalysed by 2-dehydro-3-deoxyphosphogluconate aldolase / (4S)-4-hydroxy-2-oxoglutarate aldolase: eda (GBF35_15235), eda (GBF35_20045), eda (GBF35_20115).

Glycine cleavage system (module M00621, complete in this genome):
1. Glycine + Lipoylprotein <=> [Protein]-S8-aminomethyldihydrolipoyllysine + CO2 (R03425, EC 1.4.4.2). Catalysed by glycine cleavage system P protein (glycine dehydrogenase): gcvP (GBF35_21900).
2. [Protein]-S8-aminomethyldihydrolipoyllysine + Tetrahydrofolate <=> Dihydrolipoylprotein + 5,10-Methylenetetrahydrofolate + Ammonia (R04125, EC 2.1.2.10). Catalysed by glycine cleavage system T protein (aminomethyltransferase): gcvT (GBF35_09060).
3. Dihydrolipoylprotein <=> Lipoylprotein. Dihydrolipoylprotein + NAD+ <=> Lipoylprotein + NADH + H+ (R03815, EC 1.8.1.4). Catalysed by dihydrolipoyl dehydrogenase: lpdA.
4. From the substrate of step 2: Glycine + Tetrahydrofolate <=> Ammonia + 5,10-Methylenetetrahydrofolate. Glycine + Tetrahydrofolate + NAD+ <=> 5,10-Methylenetetrahydrofolate + Ammonia + CO2 + NADH + H+ (R01221, EC 1.4.1.27). Catalysed by glycine cleavage system P protein (glycine dehydrogenase): gcvP; dihydrolipoyl dehydrogenase: lpdA; glycine cleavage system T protein (aminomethyltransferase): gcvT; glycine cleavage system H protein: gcvH (GBF35_09055).

Galactose degradation, Leloir pathway, galactose => alpha-D-glucose-1P (module M00632, complete in this genome):
1. D-Galactose <=> alpha-D-Galactose (R10619, EC 5.1.3.3). Catalysed by aldose 1-epimerase: GBF35_10785.
2. alpha-D-Galactose <=> alpha-D-Galactose 1-phosphate. ATP + alpha-D-Galactose <=> ADP + alpha-D-Galactose 1-phosphate (R01092, EC 2.7.1.6). Catalysed by galactokinase: galK (GBF35_12125).
3. alpha-D-Galactose 1-phosphate + UDP-glucose <=> UDP-alpha-D-galactose + D-Glucose 1-phosphate. UDP-glucose + alpha-D-Galactose 1-phosphate <=> D-Glucose 1-phosphate + UDP-alpha-D-galactose (R00955, EC 2.7.7.12). Catalysed by UDPglucose--hexose-1-phosphate uridylyltransferase: galT (GBF35_39165).
4. UDP-alpha-D-galactose <=> UDP-glucose. UDP-glucose <=> UDP-alpha-D-galactose (R00291, EC 5.1.3.2). Catalysed by UDP-glucose 4-epimerase: GBF35_02310, galE (GBF35_05510), galE (GBF35_05670), GBF35_32250, GBF35_43805, GBF35_49875.

Leucine biosynthesis, 2-oxoisovalerate => 2-oxoisocaproate (module M00432, complete in this genome):
1. 3-Methyl-2-oxobutanoic acid + Acetyl-CoA <=> alpha-Isopropylmalate. alpha-Isopropylmalate + CoA <=> Acetyl-CoA + 3-Methyl-2-oxobutanoic acid + H2O (R01213, EC 2.3.3.13). Catalysed by 2-isopropylmalate synthase: leuA (GBF35_11635), GBF35_13220, leuA (GBF35_34125), GBF35_40140, GBF35_42725.
2. alpha-Isopropylmalate => (2R,3S)-3-Isopropylmalate. alpha-Isopropylmalate <=> 2-Isopropylmaleate + H2O (R03968, EC 4.2.1.33). Catalysed by 3-isopropylmalate/(R)-2-methylmalate dehydratase large subunit: leuC (GBF35_42545); 3-isopropylmalate/(R)-2-methylmalate dehydratase small subunit: leuD (GBF35_42540). Then: (2R,3S)-3-Isopropylmalate <=> 2-Isopropylmaleate + H2O (R04001, EC 4.2.1.33). Catalysed by 3-isopropylmalate/(R)-2-methylmalate dehydratase large subunit: leuC; 3-isopropylmalate/(R)-2-methylmalate dehydratase small subunit: leuD.
3. (2R,3S)-3-Isopropylmalate <=> 4-Methyl-2-oxopentanoate. (2R,3S)-3-Isopropylmalate + NAD+ <=> (2S)-2-Isopropyl-3-oxosuccinate + NADH + H+ (R04426, EC 1.1.1.85). Catalysed by 3-isopropylmalate dehydrogenase: GBF35_42745. Then: 4-Methyl-2-oxopentanoate + CO2 <=> (2S)-2-Isopropyl-3-oxosuccinate (R01652). Non-enzymatic.

Fatty acid biosynthesis, initiation (module M00082, complete in this genome):
1. Acetyl-CoA <=> Malonyl-CoA. ATP + Acetyl-CoA + HCO3- <=> ADP + Orthophosphate + Malonyl-CoA (R00742, EC 6.4.1.2). Catalysed by acetyl-CoA carboxylase, biotin carboxylase subunit: GBF35_43790; acetyl-CoA carboxylase biotin carboxyl carrier protein: GBF35_43785; acetyl-CoA/propionyl-CoA/long-chain acyl-CoA carboxylase, biotin carboxylase, biotin carboxyl carrier protein: GBF35_06045; acetyl-CoA/propionyl-CoA carboxylase carboxyl transferase subunit: GBF35_13360, GBF35_38100, GBF35_40150.
2. Malonyl-CoA <=> Malonyl-[acyl-carrier protein]. Malonyl-CoA + Acyl-carrier protein <=> CoA + Malonyl-[acyl-carrier protein] (R01626, EC 2.3.1.39). Catalysed by [acyl-carrier-protein] S-malonyltransferase: GBF35_05540, GBF35_38080, GBF35_40030.
3. From the substrate of step 1: Acetyl-CoA <=> Acetyl-[acyl-carrier protein]. Reaction R01624. No gene is listed for this step.
4. Acetyl-[acyl-carrier protein] + Malonyl-[acyl-carrier protein] <=> Acetoacetyl-[acp]. Acetyl-[acyl-carrier protein] + Malonyl-[acyl-carrier protein] <=> Acetoacetyl-[acp] + CO2 + Acyl-carrier protein (R04355, EC 2.3.1.179). Catalysed by 3-oxoacyl-[acyl-carrier-protein] synthase II: fabF (GBF35_38095), GBF35_40050, GBF35_49145.
Alternative to steps 3-4: Acetyl-CoA + Malonyl-[acyl-carrier protein] <=> Acetoacetyl-[acp]. Acetyl-CoA + Malonyl-[acyl-carrier protein] <=> Acetoacetyl-[acp] + CoA + CO2 (R10707, EC 2.3.1.180). Catalysed by 3-oxoacyl-[acyl-carrier-protein] synthase III: fabH (GBF35_38085), GBF35_47435.

dTDP-L-Rha biosynthesis, Glc-1P => dTDP-L-Rha (module M00793, complete in this genome):
1. D-Glucose 1-phosphate <=> dTDP-glucose. dTTP + D-Glucose 1-phosphate <=> Diphosphate + dTDP-glucose (R02328, EC 2.7.7.24). Catalysed by glucose-1-phosphate thymidylyltransferase: GBF35_02700, rfbA (GBF35_39985).
2. dTDP-glucose <=> dTDP-4-oxo-6-deoxy-D-glucose. dTDP-glucose <=> dTDP-4-oxo-6-deoxy-D-glucose + H2O (R06513, EC 4.2.1.46). Catalysed by dTDP-glucose 4,6-dehydratase: rfbB (GBF35_02705), GBF35_30415, GBF35_32255.
3. dTDP-4-oxo-6-deoxy-D-glucose <=> dTDP-4-dehydro-beta-L-rhamnose (R06514, EC 5.1.3.13). Catalysed by dTDP-4-dehydrorhamnose 3,5-epimerase: rfbC (GBF35_02735), GBF35_02805.
4. dTDP-4-dehydro-beta-L-rhamnose <=> dTDP-L-rhamnose. dTDP-L-rhamnose + NADP+ <=> dTDP-4-dehydro-beta-L-rhamnose + NADPH + H+ (R02777, EC 1.1.1.133). Catalysed by dTDP-4-dehydrorhamnose reductase: rfbD (GBF35_02710), GBF35_32170.

Lipoic acid biosynthesis, plants and bacteria, octanoyl-ACP => dihydrolipoyl-E2/H (module M00881, complete in this genome):
1. Octanoyl-[acp] <=> [Lipoyl-carrier protein E2]-N6-octanoyl-L-lysine. Octanoyl-[acp] + Lipoyl-carrier protein E2 <=> [Lipoyl-carrier protein E2]-N6-octanoyl-L-lysine + Acyl-carrier protein (R12427, EC 2.3.1.181). Catalysed by lipoyl(octanoyl) transferase: lipB (GBF35_03505), lipB (GBF35_17150).
2. [Lipoyl-carrier protein E2]-N6-octanoyl-L-lysine <=> Enzyme N6-(dihydrolipoyl)lysine. [Lipoyl-carrier protein E2]-N6-octanoyl-L-lysine + [Fe-S] cluster scaffold protein carrying a [4Fe-4S]2+ cluster + 2 S-Adenosyl-L-methionine + 2 Reduced [2Fe-2S] ferredoxin + 8 H+ <=> Enzyme N6-(dihydrolipoyl)lysine + [Fe-S] cluster scaffold protein + 2 Hydrogen sulfide + 4 Fe2+ + 2 L-Methionine + 2 5'-Deoxyadenosine + 2 Oxidized [2Fe-2S] ferredoxin (R12423, EC 2.8.1.8). Catalysed by lipoyl synthase: lipA (GBF35_17140).
3. From the substrate of step 1: Octanoyl-[acp] <=> [Glycine cleavage system H]-N6-octanoyl-L-lysine. Octanoyl-[acp] + Glycine cleavage system H <=> [Glycine cleavage system H]-N6-octanoyl-L-lysine + Acyl-carrier protein (R12428, EC 2.3.1.181). Catalysed by lipoyl(octanoyl) transferase: lipB.
